Biotin metabolism in Escherichia coli BCE011 MS 01
Subsystem of AGORA2 Escherichia coli BCE011 MS 01, a genome-scale metabolic model of Escherichia coli BCE011 MS 01, version 2.01. It holds 19 reactions and 13 genes.

1. 8-amino-7-oxononanoate synthase, EC 2.3.1.47
   L-alanine + H+ + Pimeloyl-CoA <-> 8-Amino-7-oxononanoate + CO2 + CoA  (cytosol)

2. adenosylmethionine-8-amino-7-oxononanoate transaminase, EC 2.6.1.62
   8-Amino-7-oxononanoate + S-Adenosyl-L-methionine <-> S-Adenosyl-4-methylthio-2-oxobutanoate + 7,8-Diaminononanoate  (cytosol)
   Genes: 1116114.3.783.peg

3. dethiobiotin synthase, EC 6.3.3.3
   ATP + CO2 + 7,8-Diaminononanoate -> ADP + Dethiobiotin + 3 H+ + phosphate  (cytosol)
   Genes: 1116114.3.1599.peg or 1116114.3.787.peg

4. Biotin synthase, EC 2.8.1.6
   S-Adenosyl-L-methionine + Dethiobiotin + Sulfur -> Biotin + 5-Deoxyadenosine + H+ + L-methionine  (cytosol)
   Genes: 1116114.3.784.peg

5. Biotin-amide amidohydrolase
   Biotin amide + H2O <-> Biotin + Ammonium  (cytosol)
   Genes: ECBCE011MS01_RS20815 or WP_001298964.1

6. Biotin sulfoxide reductase, EC 1.-.-.-
   d-biotin d-sulfoxide + H+ + NADH -> Biotin + H2O + NAD+  (cytosol)
   Genes: ECBCE011MS01_RS18770 or WP_000013950.1

7. Biotin sulfoxide reductase, EC 1.-.-.-
   d-biotin d-sulfoxide + H+ + NADPH -> Biotin + H2O + NADP+  (cytosol)
   Genes: WP_000013950.1 or ECBCE011MS01_RS18770

8. biotin-carboxyl-carrier-protein:carbon-dioxide ligase (ADP-forming)
   Holocarboxylase (biotin covalent bound to Lys residue of apoC) + ATP + Bicarbonate -> ADP + Carboxybiotin-carboxyl-carrier protein + H+ + phosphate  (cytosol)
   Genes: (ECBCE011MS01_RS21035 and ECBCE011MS01_RS17250 and unknown gene and ECBCE011MS01_RS17245) or WP_000815524.1

9. Biotinidase (Biotin), EC 3.5.1.12
   Biocytin + H2O -> Biotin + L-lysine  (cytosol)
   Genes: ECBCE011MS01_RS20815 or WP_001298964.1

10. Malonyl-CoA methyltransferase BioC, EC 2.1.1.197
   S-Adenosyl-L-methionine + Malonyl-CoA -> S-Adenosyl-L-homocysteine + Malonyl-CoA methyl ester  (cytosol)

11. Malonyl-CoA condensation catalyzed by FabH
   H+ + Malonyl-[acyl-carrier protein] + Malonyl-CoA methyl ester -> 3-ketoglutaryl-ACP methyl ester + CO2 + CoA  (cytosol)

12. 3-ketoacyl-ACP-reductase (FabG)
   3-ketoglutaryl-ACP methyl ester + H+ + NADPH -> 3-hydroxyglutaryl-ACP methyl ester + NADP+  (cytosol)

13. 3-hydroxyacyl-ACP-dehydratase (FabZ)
   3-hydroxyglutaryl-ACP methyl ester -> Enoylglutaryl-ACP methyl ester + H2O  (cytosol)

14. Enoyl-ACP-reductase (FabI)
   Enoylglutaryl-ACP methyl ester + H+ + NADPH -> Glutaryl-ACP methyl ester + NADP+  (cytosol)

15. Glutaryl-ACP condensation catalyzed by FabB or FabF
   Glutaryl-ACP methyl ester + H+ + Malonyl-[acyl-carrier protein] -> 3-ketopimeloyl-ACP methyl ester + acyl carrier protein + CO2  (cytosol)

16. 3-ketoacyl-ACP-reductase (FabG)
   3-ketopimeloyl-ACP methyl ester + H+ + NADPH -> 3-hydroxypimeloyl-ACP methyl ester + NADP+  (cytosol)

17. 3-hydroxyacyl-ACP-dehydratase (FabZ)
   3-hydroxypimeloyl-ACP methyl ester -> Enoylpimeloyl-ACP methyl ester + H2O  (cytosol)

18. Enoyl-ACP-reductase (FabI)
   Enoylpimeloyl-ACP methyl ester + H+ + NADPH -> NADP+ + Pimeloyl-ACP methyl ester  (cytosol)

19. Cleavage of ester from pimeloyl-ACP methyl ester (BioH), EC 3.1.1.85
   H2O + Pimeloyl-ACP methyl ester -> H+ + methanol + Pimeloyl-ACP  (cytosol)
   Genes: 1116114.3.3554_4.peg

Genes: 1116114.3.783.peg, ECBCE011MS01_RS20815, WP_001298964.1, ECBCE011MS01_RS18770, WP_000013950.1, ECBCE011MS01_RS21035, ECBCE011MS01_RS17250, ECBCE011MS01_RS17245, WP_000815524.1, 1116114.3.784.peg, 1116114.3.1599.peg, 1116114.3.787.peg, 1116114.3.3554_4.peg